1252_or_mb1_mdr_rdr_dp_mb2_lib_bz_fix (JorgeAEP/JorgeEspejel_MasterThesis), a genome-scale metabolic model of an organism or community that the file does not name: subsystems with one or two reactions
The model file names no subsystems; reactions are grouped by the subsystem or pathway that their identifiers have in BiGG, VMH, KEGG or MetaCyc, so a group may be only a fragment of its pathway.

1 2 Propanediol Catabolism
1. R Propane 1 2 diol dehydratase
   (R)-Propane-1,2-diol => H2O + Propanal  (cytosol)

Pantothenate and CoA biosynthesis
1. 2-dehydropantoate formaldehyde-lyase (3-methyl-2-oxobutanoate-forming), EC 2.1.2.11, 4.1.2.12
   2-Dehydropantoate <=> 3-Methyl-2-oxobutanoate + Formaldehyde  (cytosol)
   Genes: JKJOLH_01436

Benzoate degradation
1. 3-oxoadipyl-CoA thiolase, EC 2.3.1.16, 2.3.1.174
   CoA + 3-Oxoadipyl-CoA => Acetyl-CoA + Succinyl-CoA  (cytosol)
   Genes: JKJOLH_03922

Urea cycle and metabolism of amino groups
1. 4-Aminobutyraldehyde:NAD+ oxidoreductase, EC 1.2.1.3
   4-Aminobutanal + H2O + NADP+ <=> 4-Aminobutanoate + 2 H+ + NADPH  (cytosol)
   Genes: JKJOLH_00694 or JKJOLH_03110 or JKJOLH_03742

Cofactor and Prosthetic Group Biosynthesis, Thiamine Metabolism
1. 4 hydroxy benzyl alcohol dehydrogenase
   4-Hydroxy-benzyl alcohol + NAD+ <=> 4-Hydroxybenzaldehyde + H+ + NADH  (cytosol)

Amino acid metabolism: Valine, Leucine and Isoleucine biosynthesis
1. Acetolactate synthase (step 2)
   2-(alpha-Hydroxyethyl)thiamine diphosphate + Pyruvate => (S)-2-Acetolactate + Thiamine diphosphate  (cytosol)
   Genes: JKJOLH_02355 or JKJOLH_02356

Vitamins & Cofactor Biosynthesis
1. [acyl-carrier-protein] phosphodiesterase, EC 3.1.4.14
   Acyl carrier protein + H2O => Apoprotein + 2 H+ + Pantetheine 4'-phosphate  (cytosol)
   Genes: JKJOLH_03404

Alternate Carbon, Butanediol Metabolism
1. Acetoin dehydrogenase
   R Acetoin + CoA + NAD+ => Acetaldehyde + Acetyl-CoA + H+ + NADH  (cytosol)
   Genes: JKJOLH_01818 or JKJOLH_01888

Nucleotides
1. Adenylate kinase (d form)
   DAMP + DATP <=> 2 DADP  (cytosol)
   Genes: JKJOLH_01423
2. Sulfate adenylyltransferase, EC 2.7.7.4
   ATP + H+ + Sulfate => Adenosine 5'-phosphosulfate + Diphosphate  (cytosol)
   Genes: JKJOLH_03359 or JKJOLH_03360 or (JKJOLH_03359 and JKJOLH_03360)

Purine metabolism
1. DGTP:pyruvate 2-O-phosphotransferase, cytosol, EC 2.7.1.40
   DGDP + H+ + Phosphoenolpyruvate => DGTP + Pyruvate  (cytosol)
   Genes: JKJOLH_02025

Coenzymes and prosthetic groups
1. 4 amino 5 hydroxymethyl 2 methylpyrimidine synthetase
   5-amino-1-(5-phospho-D-ribosyl)imidazole + H2O => 4-Amino-5-hydroxymethyl-2-methylpyrimidine + Glycolaldehyde + 0.5 O2 + Phosphate  (cytosol)
   Genes: JKJOLH_00158

Purine metabolism (De novo)
1. Phosphoribosylaminoimidazole carboxylase  ATP dependent
   5-amino-1-(5-phospho-D-ribosyl)imidazole + ATP + CO2 + H2O => 5-amino-1-(5-phospho-D-ribosyl)imidazole-4-carboxylate + ADP + 2 H+ + Phosphate  (cytosol)
   Genes: JKJOLH_02281 and JKJOLH_02282

Glycerolipid metabolism
1. Alcohol dehydrogenase  glycerol  NADP, EC 1.1.1.2, 1.1.1.21, 1.1.1.372, 1.1.1.72
   D-Glyceraldehyde + H+ + NADPH <=> Glycerol + NADP+  (cytosol)
   Genes: JKJOLH_02632
2. D-Glyceraldehyde dehydrogenase, EC 1.2.1.3
   D-Glyceraldehyde + H2O + NAD+ => (R)-Glycerate + 2 H+ + NADH  (cytosol)
   Genes: JKJOLH_00694 or JKJOLH_03110 or JKJOLH_03742 or JKJOLH_03929

Tryptophan metabolism
1. Aldehyde dehydrogenase (indole-3-acetaldehyde, NAD), EC 1.2.1.3
   H2O + Indole 3 acetaldehyde + NAD+ => 2 H+ + Indole 3 acetate + NADH  (cytosol)
   Genes: JKJOLH_00694 or JKJOLH_03742
2. ODH2E
   2 Oxoadipate + CoA + NAD+ => CO2 + Glutaryl-CoA mitochondria + NADH  (cytosol)
   Genes: JKJOLH_03171

Ubiquinone Biosynthesis
1. S-adenosylmethione:2-demthylmenaquinone methyltransferase (menaquinone 8)
   2-Demethylmenaquinone 8 + S-Adenosyl-L-methionine + H+ => S-Adenosyl-L-homocysteine + Menaquinol 8  (cytosol)
   Genes: JKJOLH_01812

Propanoate metabolism
1. APAT_1
   ATP + Propionate (n-C3:0) <=> Diphosphate + Propionyladenylate  (cytosol)
   Genes: JKJOLH_01042 or JKJOLH_04353
2. PACPT_1
   CoA + Propionyladenylate <=> AMP + Propanoyl-CoA  (cytosol)
   Genes: JKJOLH_01042 or JKJOLH_04353

Cofactor and Prosthetic Group Biosynthesis, Pantothenate and CoA Biosynthesis
1. ATP:pantetheine-4'-phosphate adenylyltransferase, EC 2.7.7.3
   ATP + H+ + Pantetheine 4'-phosphate => Dephospho-CoA + Diphosphate  (cytosol)
   Genes: JKJOLH_03342

Cell Envelope Biosynthesis, Cellulose Metabolism
1. Beta glucosidase  periplasmic
   Cellobiose + H2O => 2 D-Glucose  (periplasm)
   Genes: JKJOLH_03314

ROS Detoxification
1. Catalase, EC 1.11.1.21, 1.11.1.6
   2 Hydrogen peroxide => 2 H2O + O2  (cytosol)
   Genes: JKJOLH_01219 or JKJOLH_02296 or JKJOLH_03868
2. Superoxide dismutase, EC 1.15.1.1
   2 H+ + 2 Superoxide anion => Hydrogen peroxide + O2  (cytosol)
   Genes: JKJOLH_01027 or JKJOLH_01279

Oxidoreduction of electron transfer metabolites
1. CO2FO
   H2O + Carbon monoxide + Oxidized ferredoxin => CO2 + 2 H+ + Reduced ferredoxin  (cytosol)
   Genes: JKJOLH_04373
2. Succinyl-coA reductase (NADPH), EC 1.2.1.76
   H+ + NADPH + Succinyl-CoA <=> CoA + NADP+ + Succinic semialdehyde  (cytosol)
   Genes: JKJOLH_01753

Aromatic Compounds Degradation, Phenylacetyl CoA Catabolom
1. Cytochrome c reductase  pqq dependent
   2 Ferricytochrome c C42H52FeN8O6S2 [cytosol] + Reduced pyrroloquinoline-quinone [periplasm] => 2 Ferrocytochrome c C42H53FeN8O6S2 [cytosol] + Pyrroloquinoline-quinone [periplasm] + 2 H+ [periplasm]
2. PhenylethylalcoholPQQ oxidoreductase
   Phenylethyl alcohol + Pyrroloquinoline-quinone => Phenylacetaldehyde + Reduced pyrroloquinoline-quinone  (periplasm)
   Genes: JKJOLH_02317

Fatty acid biosynthesis
1. PG160 desaturase  pg C160  pg C161d9
   2 H+ + 2 NADPH + 2 O2 + Phosphatidylglycerol (dihexadecanoyl, n-C16:0) => 4 H2O + 2 NADP+ + Phosphatidylglycerol (dihexadec-9-enoyl, n-C16:1)  (cytosol)

Glyoxylate Metabolism
1. Dehydroglycine Hydratase
   Dehydroglycine + H2O + H+ => Glyoxylate + Ammonium  (cytosol)
   Genes: none (spontaneous)
2. Glycolate dehydrogenase (NADP), EC 1.1.1.79
   Glyoxylate + H+ + NADPH => Glycolate + NADP+  (cytosol)
   Genes: JKJOLH_01792

Phenylacetyl-CoA pathway
1. 1,2-Dihydroxy-1,2-dihydrophenylacetyl-CoA Hydratase/Isomerase/Ketothiolase complex
   CoA + 2 H2O + 1,2-Dihydroxy-1,2-dihydrophenylacetyl-CoA => (3S)-3-Hydroxyadipyl-CoA + Acetyl-CoA + H+ + Hydrogen  (cytosol)
   Genes: JKJOLH_00761 and JKJOLH_01046 and JKJOLH_03922
2. 3-hydroxyadipyl-CoA dehydrogenase
   (3S)-3-Hydroxyadipyl-CoA => Hydrogen + 3-Oxoadipyl-CoA  (cytosol)
   Genes: JKJOLH_02219

Pyrimidine catabolism
1. Dihydropyrimidinase (5,6-dihydrouracil), EC 3.5.2.2
   5,6-dihydrouracil + H2O => N-Carbamoyl-beta-alanine + H+  (cytosol)
   Genes: JKJOLH_01368
2. Dihydrouracil dehydrogenase (NADP), EC 1.3.1.2
   5,6-dihydrouracil + NADP+ <=> H+ + NADPH + Uracil  (cytosol)

Riboflavin metabolism
1. GTP cyclohydrolase II
   GTP + 3 H2O => 2 5 Diamino 6 hydroxy 4 5 phosphoribosylamino pyrimidine + Formate + 2 H+ + Diphosphate  (cytosol)
   Genes: JKJOLH_00053 or JKJOLH_00104
2. Diaminohydroxyphosphoribosylaminopyrimidine deaminase
   2 5 Diamino 6 hydroxy 4 5 phosphoribosylamino pyrimidine + H2O + H+ => 5-Amino-6-(5'-phosphoribosylamino)uracil + Ammonium  (cytosol)

Alternate Carbon, Ascorbate and Aldarate Metabolism
1. Ketoglutarate semialdehyde dehydrogenase
   2 5 Dioxopentanoate + H2O + NADP+ <=> 2-Oxoglutarate + 2 H+ + NADPH  (cytosol)
   Genes: JKJOLH_02835
2. Galacturonate dehydrogenase
   D-Galacturonate + H2O + NAD+ <=> D-Galactarate + 2 H+ + NADH  (cytosol)

Formaldehyde Metabolism
1. Formaldehyde dismutase
   2 Formaldehyde + H2O => Formate + H+ + Methanol  (cytosol)
   Genes: JKJOLH_04130

Methane metabolism
1. Formate dehydrogenase, EC 1.2.1.2
   Formate + NAD+ => CO2 + NADH  (cytosol)
   Genes: JKJOLH_03645 or JKJOLH_03646

Membrane bioenergetics
1. FMN reductase  NADPH dependent
   FMN + H+ + NADPH => NADP+ + Flavin mononucleotide reduced  (cytosol)
2. Nitrate reductase
   2 H+ [cytosol] + Menaquinol 7 [cytosol] + Nitrate [cytosol] => H2O [cytosol] + 2 H+ [extracellular space] + Menaquinone 7 [cytosol] + Nitrite [cytosol]
   Genes: JKJOLH_01348

PEP-dependent transporter
1. FUCpts
   L-fuculose [extracellular space] + Phosphoenolpyruvate [cytosol] => L-Fuculose 1-phosphate [cytosol] + Pyruvate [cytosol]

Glycolysis
1. Gluconate 2 dehydrogenase  periplasm
   D-Gluconate [periplasm] + Ubiquinone-8 [cytosol] <=> 2-Dehydro-D-gluconate [periplasm] + Ubiquinol-8 [cytosol]
   Genes: JKJOLH_00612

Galactose metabolism
1. Galactose-6-phosphate isomerase
   D-Galactose 6-phosphate <=> D-Tagatose 6-phosphate  (cytosol)
   Genes: JKJOLH_02872

One carbon pool by folate
1. Glycine cleavage complex, EC 2.1.2.10
   S Aminomethyldihydrolipoylprotein + 5,6,7,8-Tetrahydrofolate => Dihydrolipolprotein + 5,10-Methylenetetrahydrofolate + Ammonium  (cytosol)
   Genes: JKJOLH_03000

Lysine degradation
1. GCDH
   Glutaryl-CoA mitochondria <=> Crotonoyl-CoA + H+ + CO2  (cytosol)
2. OGDE1
   2 Oxoadipate + Lipoamide + H+ => S-Glutaryldihydrolipoamide + CO2  (cytosol)
   Genes: JKJOLH_03171 or JKJOLH_03172

Glucan Metabolism
1. Glucan hydrolysis by beta-1,4- and beta-1,3 glucosidase
   Beta-1,3/1,4-glucan (Barley, n=4, Glc beta1->3,4 Glc) + 3 H2O => 4 D-Glucose  (cytosol)
   Genes: JKJOLH_01752 or JKJOLH_02770 or JKJOLH_03050
2. Glucan hydrolysis by beta-1,4- and beta-1,3 glucosidase
   Beta-1,3/1,4-glucan (Barley, n=6, Glc beta1->3,4 Glc) + 5 H2O => 6 D-Glucose  (cytosol)
   Genes: JKJOLH_01752 or JKJOLH_02770 or JKJOLH_03050

Putative Transporters
1. 4-aminobutyrate/glutamate antiport
   4-Aminobutanoate [cytosol] + L-Glutamate [extracellular space] <=> 4-Aminobutanoate [extracellular space] + L-Glutamate [cytosol]

Photorespiration/Glyoxylate Degredation
1. Gylcine dehydrogenase (deamidating)
   Glyoxylate + H+ + NADH + Ammonium => Glycine + H2O + NAD+  (cytosol)
   Genes: JKJOLH_02485

Calvin cycle/Pentose phosphate pathway
1. Glyoxalase I; Ni-dependent, EC 4.4.1.5
   (R)-S-Lactoylglutathione <=> Reduced glutathione + Methylglyoxal  (cytosol)
   Genes: JKJOLH_00920

Polyprenyl Metabolism
1. HMEDS
   2-C-methyl-D-erythritol 2,4-cyclodiphosphate + 2 Reduced ferredoxin => H2O + 2 Oxidized ferredoxin + Hmbpp c  (cytosol)
2. HMEDR
   2 H+ + NADH + Hmbpp c => H2O + Isopentenyl diphosphate + NAD+  (cytosol)
   Genes: JKJOLH_03004

Sulfite metabolism
1. 3-Mercaptopyruvate:Cyanide Sulfurtransferase
   Mercaptopyruvate + Sulfite => Pyruvate + Thiosulfate  (cytosol)

Citrate cycle (TCA cycle)
1. Isocitrate dehydrogenase (NAD), EC 1.1.1.286, 1.1.1.41
   Isocitrate + NAD+ <=> 2-Oxoglutarate + CO2 + NADH  (cytosol)
   Genes: JKJOLH_03381

Fatty acid elongation
1. B-ketoacyl synthetase (palmitate, n-C16:0), EC 2.3.1.41, 2.3.1.85
   Acetyl-CoA + 20 H+ + 7 Malonyl CoA + 14 NADPH => 7 CO2 + 8 CoA + 6 H2O + Hexadecanoate (n-C16:0) + 14 NADP+  (cytosol)
   Genes: JKJOLH_01857 or (JKJOLH_02626 and JKJOLH_02963)

Laminarine Metabolism
1. Laminaribiase
   H2O + Laminaribiose => 2 D-Glucose  (cytosol)
   Genes: JKJOLH_02770 or JKJOLH_03050

Alternate Carbon
1. Manose epimerase
   D-Mannose <=> D-Glucose  (cytosol)

Inositol phosphate metabolism
1. Myo Inositol 1 phosphate synthase, EC 5.5.1.4
   D-Glucose 6-phosphate => 1D-myo-Inositol 1-phosphate  (cytosol)
   Genes: JKJOLH_01025

Nicotinate and nicotinamide metabolism
1. NAPRTase (rev), EC 2.4.2.11
   H+ + Nicotinate + 5-Phospho-alpha-D-ribose 1-diphosphate <=> Nicotinate D-ribonucleotide + Diphosphate  (cytosol)
   Genes: JKJOLH_00614

Channel-type facilitator
1. Nitrite transport, extracellular
   Nitrite [cytosol] <=> Nitrite [extracellular space]
   Genes: JKJOLH_01691
2. Cation Diffusion Facilitator (Cdf) Tcdb:2.A.4.2.3
   Zinc [extracellular space] => Zinc [cytosol]
   Genes: JKJOLH_01174

Other
1. Ammomnium proton dissociation
   H+ + Ammonia <=> Ammonium  (cytosol)
   Genes: none (spontaneous)

NO3 transport
1. Nitrate transport, extracellular
   Nitrate [extracellular space] <=> Nitrate [cytosol]
   Genes: JKJOLH_01691

Biomass and maintenance functions
1. Nucleoside-triphosphatase (ATP), EC 3.6.1.15, 3.6.1.3, 3.6.1.5, 3.6.1.8, 3.6.3.1, 3.6.3.10, 3.6.3.11, 3.6.3.12, 3.6.3.14, 3.6.3.15, 3.6.3.16, 3.6.3.17, 3.6.3.18, 3.6.3.19, 3.6.3.2, 3.6.3.20, 3.6.3.21, 3.6.3.22, 3.6.3.23, 3.6.3.24, 3.6.3.25, 3.6.3.26, 3.6.3.27, 3.6.3.28, 3.6.3.29, 3.6.3.3, 3.6.3.30, 3.6.3.31, 3.6.3.32, 3.6.3.33, 3.6.3.34, 3.6.3.35, 3.6.3.36, 3.6.3.37, 3.6.3.38, 3.6.3.39, 3.6.3.4, 3.6.3.40, 3.6.3.41, 3.6.3.42, 3.6.3.43, 3.6.3.44, 3.6.3.46, 3.6.3.47, 3.6.3.48, 3.6.3.49, 3.6.3.5, 3.6.3.50, 3.6.3.51, 3.6.3.52, 3.6.3.53, 3.6.3.54, 3.6.3.6, 3.6.3.7, 3.6.3.8, 3.6.3.9, 3.6.4.1, 3.6.4.10, 3.6.4.11, 3.6.4.12, 3.6.4.13, 3.6.4.2, 3.6.4.3, 3.6.4.4, 3.6.4.5, 3.6.4.6, 3.6.4.7, 3.6.4.8, 3.6.4.9
   ATP + H2O => ADP + H+ + Phosphate  (cytosol)
   Genes: JKJOLH_02927
2. ATP maintenance requirement, EC 3.6.1.15, 3.6.1.3, 3.6.1.5
   ATP + H2O => ADP + H+ + Phosphate  (cytosol)

Stickland Reaction
1. OIVD2E
   (S)-3-Methyl-2-oxopentanoate + CoA + 4 H+ + NAD+ => CO2 + 2-methylbutanoyl-CoA + NADH  (cytosol)

D-Arginine and D-ornithine metabolism
1. ORNR
   Ornithine => D-Ornithine  (cytosol)

Porphyrin and chlorophyll metabolism
1. PC2DHG
   Dihydrosirohydrochlorin + NADP+ => NADPH + Sirohydrochlorin + H+  (cytosol)
   Genes: JKJOLH_01522

Vitamin B6 metabolism
1. Pyridoxamine-pyruvic transaminase
   Pyridoxamine + Pyruvate <=> L-Alanine + Pyridoxal  (cytosol)
2. Pyridoxine oxidase, EC 1.1.3.12, 1.4.3.5
   O2 + Pyridoxine => Hydrogen peroxide + Pyridoxal  (cytosol)
   Genes: JKJOLH_03155

Phenylalanine metabolism
1. Phenylacetyl-CoA oxygenase/reductase
   Hydrogen + O2 + Phenylacetyl-CoA => 1,2-Dihydroxy-1,2-dihydrophenylacetyl-CoA  (cytosol)
2. D Amino acid dehydrogenase  phe D
   FAD + H2O + D-phenylalanine => FADH2 + Ammonium + Phenylpyruvate  (cytosol)
   Genes: JKJOLH_03007

Aromatic Compounds Degradation, Homogentisate pathway
1. L Phenylalanine tetrahydrobiopterinoxygen oxidoreductase  Tetrahydromonapterin
   O2 + L-Phenylalanine + Tetrahydromonapterin => Dihydromonapterin + H2O + L-Tyrosine  (cytosol)
   Genes: JKJOLH_00686

Transport of unknown mechanism
1. Transport of (R)-Pantothenate
   (R)-Pantothenate [extracellular space] <=> (R)-Pantothenate [cytosol]

Energy Production and Conversion
1. Pyruvate:menaquinone oxidoreductase
   H2O + Menaquinone 7 + Pyruvate => Acetate + CO2 + Menaquinol 7  (cytosol)
   Genes: JKJOLH_04055

Amino acid metabolism: Proline and Arginine metabolism
1. Prolyl 4-hydroxylase, EC 1.14.11.2
   2-Oxoglutarate + O2 + L-Proline => Trans 4 Hydroxy L proline + CO2 + Succinate  (cytosol)
   Genes: JKJOLH_02462

Pyridoxine Metabolism
1. Pyridoxal oxidase, EC 1.4.3.5
   2 Hydrogen peroxide + Pyridoxamine => 2 H2O + Ammonium + 0.5 O2 + Pyridoxal  (cytosol)
   Genes: JKJOLH_03155

Pentose and glucuronate interconversions
1. D-ribulokinase (D-ribulose), EC 2.7.1.16, 2.7.1.47
   ATP + D-Ribulose => ADP + H+ + D-Ribulose 5-phosphate  (cytosol)

Glycogen and sucrose metabolism
1. Sucrose-phosphate phosphatase, EC 3.1.3.24
   H2O + Sucrose 6-phosphate => Phosphate + Sucrose  (cytosol)

Aminosugar metabolism
1. UDP-N-acetyl-D-glucosamine 2-epimerase (Hydrolysis), EC 3.2.1.183, 5.1.3.14, 5.1.3.7
   H2O + UDP-N-acetyl-D-glucosamine <=> N-Acetyl-D-mannosamine + H+ + UDP  (cytosol)
   Genes: JKJOLH_00197
2. UDP-N-acetylglucosamine 4-epimerase, EC 5.1.3.2, 5.1.3.7
   UDP-N-acetyl-D-glucosamine <=> UDP-N-acetyl-D-galactosamine  (cytosol)

Cell Wall/Membrane/Envelope Metabolism
1. UDP-N-acetylglucosamine diphosphorylase
   N-Acetyl-D-glucosamine 1-phosphate + UTP + H+ => Diphosphate + UDP-N-acetyl-D-glucosamine  (cytosol)
   Genes: JKJOLH_02667
2. UDP-N-acetylglucosamine 1-carboxyvinyltransferase
   Phosphoenolpyruvate + UDP-N-acetyl-D-glucosamine => Phosphate + UDP-N-acetyl-3-O-(1-carboxyvinyl)-D-glucosamine  (cytosol)
   Genes: JKJOLH_00930

Nucleotides and nucleic acids
1. Uricase, EC 1.7.3.3
   2 H2O + O2 + Urate => Allantoin + CO2 + Hydrogen peroxide  (cytosol)